Glyoxylate and dicarboxylate metabolism in Staphylococcus aureus
Subsystem of 72759.16 (emmamglass/PATHGENN), a genome-scale metabolic model of Staphylococcus aureus. It holds 6 reactions and 17 genes.
The model file names no subsystems; reactions are grouped by the subsystem or pathway that their identifiers have in BiGG, VMH, KEGG or MetaCyc, so a group may be only a fragment of its pathway.
Gene identifiers with a prefix, such as rsa:RSal33209_0845, appear to be sequence matches in KEGG and can belong to other species.

- 2 H2O2 → 2 H2O + O2 in the cytosol. CAT (EC 1.11.1.21, 1.11.1.6), encoded by rsa:RSal33209_0845 or sau:SA1170.
- NAD + Formate → NADH + CO2 in the cytosol. Nad+ Oxidoreductase (EC 1.17.1.9, 1.2.1.2), encoded by saut:SAI1T1_2001270 or saud:CH52_07425.
- NAD + Glycine + Tetrahydrofolate ⇌ NADH + CO2 + NH3 + 5-10-Methylenetetrahydrofolate in the cytosol. Aminomethyltransferase (EC 1.4.4.2, 1.8.1.4, 2.1.2.10), encoded by sau:SA0946 or sau:SA1367 or sau:SA1349 or snl:BJD96_01255 or sau:SA1366 or sau:SA0760 or sau:SA1365.
- 2-Phosphoglycolate + H2O → Phosphate + Glycolate in the cytosol. Phosphoglycolate Phosphatase, Glyoxysomal (EC 3.1.3.18), encoded by sau:SA0513 or sav:SAV0572 or ccel:CCDG5_1790.
- NAD + Glycolate ⇌ Glyoxalate + NADH + H+ in the cytosol. Glycolate dehydrogenase (NAD) (EC 1.1.1.26, 1.1.1.29, 1.1.99.14), encoded by sav:SAV0930 or sam:MW2224.
- NADP + Glycolate ⇌ NADPH + Glyoxalate + H+ in the cytosol. Glyoxylate Reductase (Nadp+) (EC 1.1.1.26, 1.1.1.79), encoded by bpf:BpOF4_16080.

Genes: rsa:RSal33209_0845, sau:SA1170, saut:SAI1T1_2001270, saud:CH52_07425, sav:SAV0930, sam:MW2224, sau:SA0946, sau:SA1367, sau:SA1349, snl:BJD96_01255, sau:SA1366, sau:SA0760, sau:SA1365, sau:SA0513, sav:SAV0572, ccel:CCDG5_1790, bpf:BpOF4_16080